Arginine and proline metabolism in Clostridioides difficile
Subsystem of 1496.897 (emmamglass/PATHGENN), a genome-scale metabolic model of Clostridioides difficile. It holds 31 reactions and 53 genes.
The model file names no subsystems; reactions are grouped by the subsystem or pathway that their identifiers have in BiGG, VMH, KEGG or MetaCyc, so a group may be only a fragment of its pathway.
Gene identifiers with a prefix, such as aft:BBF96_15365, appear to be sequence matches in KEGG and can belong to other species.

1. 5-Aminopentanoate:lipoate oxidoreductase (cyclizing) (rxn15368_c), EC 1.21.4.1
   (R)-Lipoic acid + 5-Aminopentanoate <-> D-Proline + Dihydrolipoate  (cytosol)
   Genes: aft:BBF96_15365 or got:AXE85_08095 or cdf:CD630_04420 or toc:Toce_1679 or ccha:ELD05_12230 or toc:Toce_1683 or piv:NCTC13079_00347 or cdl:CDR20291_3101 or cdf:CD630_32440

2. L-erythro-4-Hydroxyglutamate:2-oxoglutarate aminotransferase (rxn32253_c), EC 2.6.1.1, 2.6.1.23
   (2S,4R)-2-amino-4-hydroxypentanedioate + 2-Oxoglutarate <-> (2R)-2-hydroxy-4-oxopentanedioate + L-Glutamate  (cytosol)
   Genes: cdf:CD630_01070 or cdf:CD630_13390 or pdc:CDIF630_03092 or phar:NCTC13077_00461

3. 2-N-acetyl-L-ornithine:2-oxoglutarate 5-aminotransferase (rxn30089_c), EC 2.6.1.11
   N-Acetylornithine + 2-Oxoglutarate <-> 2-Acetamido-5-oxopentanoate + L-Glutamate  (cytosol)
   Genes: cdc:CD196_1901

4. 2-N-acetyl-L-ornithine:L-glutamate N-acetyltransferase (rxn38121_c), EC 2.3.1.35
   L-Glutamate + N-Acetylornithine <-> Ornithine + N-Acetyl-L-glutamate  (cytosol)
   Genes: cdf:CD630_20330

5. L-Ornithine Ammonia-Lyase (Cyclizing; L-Proline-Forming) (rxn00471_c), EC 4.3.1.12
   Ornithine -> L-Proline + NH3  (cytosol)
   Genes: cdf:CD630_05440

6. 1-pyrroline-5-carboxylate reductase (rxn38909_c), EC 1.5.1.2
   L-Proline + NADP <-> 1-Pyrroline-5-carboxylate + NADPH + 2 H+  (cytosol)
   Genes: cdf:CD630_14950 or cdf:CD630_32810 or tphg:FUT81_06700 or fpla:A4U99_07255

7. 1-pyrroline-5-carboxylate reductase (rxn38910_c), EC 1.5.1.2
   NAD + L-Proline <-> NADH + 2 H+ + 1-Pyrroline-5-carboxylate  (cytosol)
   Genes: cdf:CD630_14950 or cdf:CD630_32810 or tphg:FUT81_06700 or fpla:A4U99_07255

8. Proline Racemase (rxn00933_c), EC 5.1.1.4
   L-Proline -> D-Proline  (cytosol)
   Genes: apra:G3A50_21160 or cdf:CD630_32370

9. Ornithine Decarboxylase (rxn31977_c), EC 4.1.1.17
   Ornithine + H+ -> CO2 + Putrescine  (cytosol)
   Genes: nsh:GXM_10276

10. Acetyl-Coa:Putrescine N-Acetyltransferase (rxn00855_c), EC 2.3.1.57
   Putrescine + Acetyl-CoA -> N-Acetylputrescine + CoA + H+  (cytosol)
   Genes: cad:Curi_c28520 or bmyc:DJ92_5606 or fno:Fnod_1206 or erd:G7062_03840 or cdf:CD630_12120

11. Carbamoyl-phosphate:L-ornithine carbamoyltransferase (rxn28051_c), EC 2.1.3.3
   Ornithine + Carbamoylphosphate -> Phosphate + H+ + Citrulline  (cytosol)
   Genes: csci:HDCHBGLK_00892 or cdf:CD630_20300

12. N-acetyl-L-citrulline amidohydrolase (rxn28377_c), EC 3.5.1.16
   N-Acetyl-L-citrulline + H2O <-> Acetate + Citrulline  (cytosol)
   Genes: cdf:CD630_03030

13. 2-N-acetyl-L-ornithine amidohydrolase (rxn30596_c), EC 3.5.1.14, 3.5.1.16
   H2O + N-Acetylornithine <-> Acetate + Ornithine  (cytosol)
   Genes: cdf:CD630_03030

14. ACETYLGLUTKIN-RXN (rxn30332_c), EC 2.7.2.8
   N-Acetyl-L-glutamate + ATP <-> n-acetylglutamyl-phosphate + ADP  (cytosol)
   Genes: cdf:CD630_20320

15. N-Acetyl-G-Glutamyl-Phosphate Reductase, Irreversible, Mitochondrial (rxn30339_c), EC 1.2.1.38
   NADPH + H+ + n-acetylglutamyl-phosphate <-> NADP + Phosphate + 2-Acetamido-5-oxopentanoate  (cytosol)
   Genes: cdf:CD630_20340

16. Amino-Acid N-Acetyltransferase (rxn33610_c), EC 2.3.1.1
   Acetyl-CoA + L-Glutamate -> CoA + H+ + N-Acetyl-L-glutamate  (cytosol)
   Genes: cdf:CD630_20330 or mfz:AOB57_009545 or psyt:DSAG12_03930 or dsy:DSY1415

17. HPROa (rxn30397_c), EC 1.5.1.2
   trans-4-Hydroxy-L-proline + NAD <-> 3-Hydroxy-L-1-pyrroline-5-carboxylate + NADH + 2 H+  (cytosol)
   Genes: cdf:CD630_14950 or cdf:CD630_32810 or tphg:FUT81_06700 or fpla:A4U99_07255

18. L-hydroxyproline dehydrogenase (NADP) (rxn30398_c), EC 1.5.1.2
   NADP + trans-4-Hydroxy-L-proline <-> NADPH + 2 H+ + 3-Hydroxy-L-1-pyrroline-5-carboxylate  (cytosol)
   Genes: cdf:CD630_14950 or cdf:CD630_32810 or tphg:FUT81_06700 or fpla:A4U99_07255

19. Creatinine amidohydrolase (rxn01374_c), EC 3.5.2.10
   Creatinine + H2O <-> Creatine  (cytosol)
   Genes: crs:FQB35_12790

20. N4-Acetylaminobutanal:NAD+ oxidoreductase (rxn33696_c), EC 1.2.1.3
   N4-Acetylaminobutanal + H2O + NAD <-> 4-Acetamidobutanoate + NADH + 2 H+  (cytosol)
   Genes: cdf:CD630_22060

21. 4-Aminobutyraldehyde:NAD+ oxidoreductase (rxn33132_c), EC 1.2.1.3
   4-Aminobutanal + H2O + NADP <-> GABA + NADPH + 2 H+  (cytosol)
   Genes: cdf:CD630_22060

22. 1-pyrroline dehydrogenase (rxn30209_c), EC 1.2.1.-, 1.2.1.19, 1.2.1.3
   H2O + NAD + 4-Aminobutanal <-> NADH + 2 H+ + GABA  (cytosol)
   Genes: cdf:CD630_22060

23. 4-Guanidinobutanamide amidohydrolase (rxn38142_c), EC 3.5.1.4
   4-Guanidinobutanamide + H2O -> 4-Guanidinobutanoate + NH3  (cytosol)
   Genes: vei:Veis_0353 or fbt:D770_25305 or lagg:B0E33_10030

24. rxn05124 (rxn05124_c), EC 1.4.3.-, 1.4.3.M3
   gamma-L-Glutamylputrescine + H2O + O2 -> gamma-glutamyl-gamma-butyraldehyde + NH3 + H2O2  (cytosol)
   Genes: btt:HD73_0482 or dpb:BABL1_gene_912

25. Atp:L-Arginine Nomega-Phosphotransferase (rxn00396_c), EC 2.7.3.3
   ATP + L-Arginine <-> Phosphoarginine + ADP + H+  (cytosol)
   Genes: nsa:Nitsa_0767

26. Creatinine iminohydrolase (rxn02090_c), EC 3.5.4.1, 3.5.4.21
   H2O + H+ + Creatinine <-> N-Methylhydantoin + NH3  (cytosol)
   Genes: loki:Lokiarch_40350

27. N-Methylimidazolidine-2,4-dione amidohydrolase (ATP-hydrolysing) (rxn02281_c), EC 3.5.2.14
   N-Methylhydantoin + 2 H2O + ATP -> N-Carbamoylsarcosine + ADP + Phosphate + 2 H+  (cytosol)
   Genes: rhu:A3Q40_03845 or emu:EMQU_0249

28. ARGDC (rxn35371_c), EC 4.1.1.19
   L-Arginine + H+ <-> CO2 + Agmatine  (cytosol)
   Genes: cdc:CD196_0838 or cdf:CD630_35510

29. Agmatinase (rxn33452_c), EC 3.5.3.11
   Agmatine + H2O -> Urea + Putrescine  (cytosol)
   Genes: cdf:CD630_08910

30. Urea:carbon-dioxide ligase (ADP-forming) (rxn35318_c), EC 6.3.4.6
   Urea + ATP + H2CO3 <-> ADP + Phosphate + H+ + Allophanate  (cytosol)
   Genes: htq:FRZ44_06530

31. Urea-1-carboxylate amidohydrolase (rxn00002_c), EC 3.5.1.54
   Allophanate + H2O + 3 H+ -> 2 CO2 + 2 NH3  (cytosol)
   Genes: ndp:E2C04_14660 or rle:pRL100433